Glyoxylate Metabolism in Escherichia coli (genome 562.28729)
Subsystem of BiGGr 562_28729, a genome-scale metabolic model of Escherichia coli (genome 562.28729). It holds 5 reactions and 4 genes.
The model file names no subsystems; reactions are grouped by the subsystem or pathway that their identifiers have in BiGG, VMH, KEGG or MetaCyc, so a group may be only a fragment of its pathway.

1. glycerate kinase, EC 2.7.1.31
   ATP(4-) + D-glycerate => 3-phosphonato-D-glycerate(3-) + ADP(3-) + hydron  (cytosol)
   Genes: BAIKNLFN_02001
   Rhea 23516

2. glyoxalate carboligase, EC 4.1.1.47
   2 glyoxylate + hydron => 2-hydroxy-3-oxopropanoate + CO2  (cytosol)
   Genes: BAIKNLFN_01994
   Rhea 10136

3. Glycolate dehydrogenase (NAD), EC 1.1.1.26, 1.1.1.29, 1.1.1.79
   glyoxylate + hydron + NADH(2-) => glycolate + NAD(1-)  (cytosol)
   Genes: BAIKNLFN_00351 or BAIKNLFN_02803
   Rhea 18229

4. Glycolate dehydrogenase (NADP), EC 1.1.1.79
   glyoxylate + hydron + NADPH(4-) => glycolate + NADP(3-)  (cytosol)
   Genes: BAIKNLFN_02803 or BAIKNLFN_00351
   Rhea 10992

5. Dehydroglycine Hydratase
   dehydroglycinate + H2O + hydron => glyoxylate + ammonium  (cytosol)
   Genes: none (spontaneous)
   Rhea 33347

Genes: BAIKNLFN_01994, BAIKNLFN_00351, BAIKNLFN_02803, BAIKNLFN_02001